One subsystem of KBase model GCF_000632805.1, a genome-scale metabolic model of Dyella jiangningensis: 3 reactions and 3 genes.
The model file names no subsystems; reactions are grouped by the subsystem or pathway that their identifiers have in BiGG, VMH, KEGG or MetaCyc, so a group may be only a fragment of its pathway.

reaction | equation | compartment | EC | gene rule | PMID
(R)-3-Hydroxybutanoate:NAD+ oxidoreductase | NAD + (R)-3-Hydroxybutanoate ⇌ NADH + H+ + Acetoacetate | cytosol | 1.1.1.30 | CH75_RS20215 | -
succinyl-CoA:acetoacetate CoA-transferase | Succinyl-CoA + Acetoacetate ⇌ Succinate + Acetoacetyl-CoA | cytosol | 2.8.3.5 | CH75_RS02195 | -
(S)-3-hydroxy-3-methylglutaryl-CoA acetoacetate-lyase (acetyl-CoA-forming) | HMG-CoA ⇌ Acetyl-CoA + Acetoacetate | cytosol | 4.1.3.4 | CH75_RS13540 | -

Genes: CH75_RS02195, CH75_RS20215, CH75_RS13540

Subsystem: Synthesis and degradation of ketone bodies